Valine, leucine and isoleucine biosynthesis in Shigella flexneri 2002017
Subsystem of Shigella_0 (cgj-tang/MAMBO_MCMC_run), a genome-scale metabolic model of Shigella flexneri 2002017. It holds 11 reactions and 8 genes.
The model file names no subsystems; reactions are grouped by the subsystem or pathway that their identifiers have in BiGG, VMH, KEGG or MetaCyc, so a group may be only a fragment of its pathway.

- 2-Aceto-2-hydroxybutanoate <=> (R)-3-Hydroxy-3-methyl-2-oxopentanoate in the cytosol_0. (S)-2-Aceto-2-hydroxybutanoate:NADP+ oxidoreductase (isomerizing) (EC 1.1.1.86, 5.4.99.3), encoded by (fig|591020.3.peg.4499) or (fig|591020.3.peg.4499).
- NADP + 2,3-Dihydroxy-3-methylvalerate <=> NADPH + H+ + (R)-3-Hydroxy-3-methyl-2-oxopentanoate in the cytosol_0. 2 3 Dihydroxy 3 methylpentanoate NADP oxidoreductase isomerizing (EC 1.1.1.86), encoded by (fig|591020.3.peg.4499) or (fig|591020.3.peg.4499).
- Pyruvate + L-Valine <=> L-Alanine + 3-Methyl-2-oxobutanoate in the cytosol_0. L-Valine:pyruvate aminotransferase (EC 2.6.1.66), encoded by (fig|591020.3.peg.4233) or (fig|591020.3.peg.4234).
- H2O + Acetyl-CoA + 3-Methyl-2-oxobutanoate => CoA + H+ + 2-Isopropylmalate in the cytosol_0. acetyl CoA 3 methyl 2 oxobutanoate C acetyltransferase thioester hydrolysing carboxymethyl forming (EC 2.3.3.13, 4.1.3.12), encoded by fig|591020.3.peg.80.
- 2-Isopropylmalate <=> H2O + 2-Isopropylmaleate in the cytosol_0. 2-Isopropylmalate hydro-lyase (EC 4.2.1.33), encoded by (fig|591020.3.peg.77) or (fig|591020.3.peg.78) or ((fig|591020.3.peg.78) and (fig|591020.3.peg.77)).
- 3-Isopropylmalate <=> H2O + 2-Isopropylmaleate in the cytosol_0. 3-Isopropylmalate hydro-lyase (EC 4.2.1.33), encoded by (fig|591020.3.peg.77) or (fig|591020.3.peg.78) or ((fig|591020.3.peg.78) and (fig|591020.3.peg.77)).
- NAD + 3-Isopropylmalate <=> NADH + H+ + 2-isopropyl-3-oxosuccinate in the cytosol_0. 3-Isopropylmalate:NAD+ oxidoreductase (EC 1.1.1.85), encoded by (fig|591020.3.peg.79) or (fig|591020.3.peg.79).
- H+ + 2-isopropyl-3-oxosuccinate => CO2 + 4MOP in the cytosol_0. 2-Oxo-4-methyl-3-carboxypentanoate decarboxylation, encoded by fig|591020.3.peg.79.
- 2,3-Dihydroxy-3-methylvalerate => H2O + 3MOP in the cytosol_0. 2 3 Dihydroxy 3 methylpentanoate hydro lyase (EC 4.2.1.9), encoded by fig|591020.3.peg.4496.
- NADH + CO2 + 2-Oxobutyrate <=> NAD + D-erythro-3-Methylmalate in the cytosol_0. 2R 3S 3 methylmalate NAD oxidoreductase (EC 1.1.1.85), encoded by fig|591020.3.peg.79.
- NADP + 2,3-Dihydroxy-isovalerate <=> NADPH + H+ + 2-Oxo-3-hydroxyisovalerate in the cytosol_0. 2 3 Dihydroxy 3 methylbutanoate NADP oxidoreductase isomerizing (EC 1.1.1.86), encoded by (fig|591020.3.peg.4499) or (fig|591020.3.peg.4499).

Genes: fig|591020.3.peg.80, fig|591020.3.peg.4499, fig|591020.3.peg.4233, fig|591020.3.peg.4234, fig|591020.3.peg.77, fig|591020.3.peg.78, fig|591020.3.peg.79, fig|591020.3.peg.4496